Quorum sensing - Prochlorococcus marinus MIT 9313
KEGG pathway pmt02024
Organism: Prochlorococcus marinus MIT 9313 (Prokaryotes > Bacteria > Cyanobacteriota > Prochlorococcus)
Projected from a reference pathway through KEGG orthologs, so not all of it need apply to this organism.
Class: Cellular Processes > Cellular community - prokaryotes

Genes:
  PMT_2423: Conserved hypothetical protein [K03666]
  PMT_1711: Anthranilate synthase component I and chorismate binding enzyme [K01657; EC 4.1.3.27]
  PMT_2248: DAHP synthetase class I [K01626; EC 2.5.1.54]
  PMT_0474: Glutamate decarboxylase [K01580; EC 4.1.1.15]
  PMT_0215: putative long-chain-fatty-acid--CoA ligase [K01897; EC 6.2.1.3]
  PMT_2151: Bacterial regulatory proteins, GntR family [K10914]
  PMT_2154: Cyclic nucleotide-binding domain [K10914]
  PMT_0375: putative Diaminohydroxyphosphoribosylaminopyrimidine deaminase and 5-amino-6-(5-phosphoribosylamino)uracil reductase [K11752; EC 3.5.4.26, 1.1.1.193]
  PMT_1145: ABC transporter, substrate binding protein, possibly oligopeptides [K02035]
  PMT_1146: putative ABC transporter, oligopeptides [K02033]
  PMT_0266: putative ABC transporter, oligopeptides [K02034]
  PMT_2110: ABC transporter, ATP binding component, possibly for oligopeptides [K02031]
  Putative inner membrane protein (PMT_1371): similar to 60 kDa inner membrane protein family [K03217]
  PMT_2086: putative preprotein translocase, SecE subunit [K03073]
  PMT_1447: conserved hypothetical protein [K03075]
  PMT_1750: preprotein translocase SecY subunit [K03076]
  PMT_0083: Preprotein translocase SecA subunit [K03070; EC 7.4.2.8]
  PMT_0011: signal recognition particle docking protein FtsY [K03110]
  PMT_0349: signal recognition particle protein (SRP54) [K03106; EC 3.6.5.4]
